Sterol Biosynthesis in an organism or community that the file does not name
Subsystem of SRR9205718.asm1 (Gibbons-Lab/2021_microbiome_course_data), a genome-scale metabolic model of an organism or community that the file does not name. It holds 4 reactions and 1 gene.
The model file names no subsystems; reactions are grouped by the subsystem or pathway that their identifiers have in BiGG, VMH, KEGG or MetaCyc, so a group may be only a fragment of its pathway.

1. Hydroxymethylglutaryl CoA reductase (HMGCOAR), EC 1.1.1.34
   CoA + R Mevalonate + 2 NADP+ <=> 2 H+ + Hydroxymethylglutaryl CoA + 2 NADPH  (cytosol)

2. Mevalonate kinase  atp (MEVK1), EC 2.7.1.36
   ATP + R Mevalonate => R 5 Phosphomevalonate + ADP + H+  (cytosol)
   Genes: k141_34_77

3. Phosphomevalonate kinase (PMEVK), EC 2.7.4.2
   R 5 Phosphomevalonate + ATP => R 5 Diphosphomevalonate + ADP  (cytosol)

4. Diphosphomevalonate decarboxylase (DPMVD), EC 4.1.1.33
   R 5 Diphosphomevalonate + ATP => ADP + CO2 + Isopentenyl diphosphate + Phosphate  (cytosol)